Cardiolipin Biosynthesis CL(a-13:0/a-13:0/a-17:0/i-16:0)[rac] (SMP0407890)

Organism: Mus musculus
Category: Metabolite Pathway / Metabolic

Reactions among these elements:
1. Dihydroxyacetone phosphate + NADH => Glycerol 3-phosphate + NAD; catalyst: Glycerol-3-phosphate dehydrogenase [NAD(+)], cytoplasmic (Gpd1)
2. Anteisotridecanoyl-CoA + Glycerol 3-phosphate => Coenzyme A + LysoPA(a-13:0/0:0); catalyst: Glycerol-3-phosphate acyltransferase
3. LysoPA(a-13:0/0:0) + Anteisotridecanoyl-CoA => PA(a-13:0/a-13:0) + Coenzyme A; catalyst: 1-Acyl-sn-glycerol-3-phosphate acyltransferase epsilon
4. Cytidine triphosphate + PA(a-13:0/a-13:0) => Pyrophosphate + CDP-DG(a-13:0/a-13:0); catalyst: Phosphatidate cytidylyltransferase 2
5. CDP-DG(a-13:0/a-13:0) + Glycerol 3-phosphate => PGP(a-13:0/a-13:0) + Cytidine monophosphate; catalyst: CDP-diacylglycerol--glycerol-3-phosphate 3-phosphatidyltransferase, mitochondrial

Proteins:
Glycerol-3-phosphate dehydrogenase [NAD(+)], cytoplasmic (Gpd1, P13707); Glycerol-3-phosphate dehydrogenase [NAD(+)], cytoplasmic (Gpd1, Q5DTS5); 1-Acyl-sn-glycerol-3-phosphate acyltransferase epsilon (Agpat5, Q9D1E8); 1-acyl-sn-glycerol-3-phosphate acyltransferase epsilon (Agpat5, Q8CGN6); Phosphatidate cytidylyltransferase 2 (Cds2, Q99L43); Phosphatidate cytidylyltransferase 2 (Cds2, Q6NSU1); CDP-diacylglycerol--glycerol-3-phosphate 3-phosphatidyltransferase, mitochondrial (Pgs1, Q8BHF7); CDP-diacylglycerol--glycerol-3-phosphate 3-phosphatidyltransferase, mitochondrial (Pgs1, Q8R4R7); Phosphatidylglycerophosphatase and protein-tyrosine phosphatase 1 (Ptpmt1, Q66GT5); Phosphatidylglycerophosphatase and protein-tyrosine phosphatase 1 (Ptpmt1, Q9D622); Glycerol-3-phosphate acyltransferase; Cardiolipin synthase

Genes in the diagram:
Gpam, Crls1

Metabolites:
Anteisotridecanoyl-CoA; CDP-DG(a-13:0/a-13:0); CDP-DG(a-17:0/i-16:0); Coenzyme A; Cytidine monophosphate; Cytidine triphosphate; Dihydroxyacetone phosphate; Glycerol 3-phosphate; Hydrogen Ion; LysoPA(a-13:0/0:0); NAD; NADH; PA(a-13:0/a-13:0); PG(16:0/16:0); PGP(a-13:0/a-13:0); Phosphate; Pyrophosphate; Water

Summary:
Cardiolipin (CL) is an important component of the inner mitochondrial membrane where it constitutes about 20% of the total lipid composition. It is essential for the optimal function of numerous enzymes that are involved in mitochondrial energy metabolism (Wikipedia). Cardiolipin biosynthesis occurs mainly in the mitochondria, but there also exists an alternative synthesis route for CDP-diacylglycerol that takes place in the endoplasmic reticulum. This second route may supplement this pathway. All membrane-localized enzymes are coloured dark green in the image. First, dihydroxyacetone phosphate (or glycerone phosphate) from glycolysis is used by the cytosolic enzyme glycerol-3-phosphate dehydrogenase [NAD(+)] to synthesize sn-glycerol 3-phosphate. Second, the mitochondrial outer membrane enzyme glycerol-3-phosphate acyltransferase esterifies an acyl-group to the sn-1 position of sn-glycerol 3-phosphate to form 1-acyl-sn-glycerol 3-phosphate (lysophosphatidic acid or LPA). Third, the enzyme 1-acyl-sn-glycerol-3-phosphate acyltransferase converts LPA into phosphatidic acid (PA or 1,2-diacyl-sn-glycerol 3-phosphate) by esterifying an acyl-group to the sn-2 position of the glycerol backbone. PA is then transferred to the inner mitochondrial membrane to continue cardiolipin synthesis. Fourth, magnesium-dependent phosphatidate cytidylyltransferase catalyzes the conversion of PA into CDP-diacylglycerol. Fifth, CDP-diacylglycerol--glycerol-3-phosphate 3-phosphatidyltransferase synthesizes phosphatidylglycerophosphate (PGP). Sixth, phosphatidylglycerophosphatase and protein-tyrosine phosphatase dephosphorylates PGP to form phosphatidylglycerol (PG). Last, cardiolipin synthase catalyzes the synthesis of cardiolipin by transferring a phosphatidyl group from a second CDP-diacylglycerol to PG. It requires a divalent metal cation cofactor.

References:
PMID 3027100, PMID 3755721, PMID 3015943, PMID 1721057, PMID 16682971, PMID 16141072